One subsystem of agita_genomic (mishakula-group/Dechloromonas_agitata_GSM), a genome-scale metabolic model of an organism or community that the file does not name: 82 reactions and 14 genes.

1. Butanoate:CoA ligase (AMP-forming), EC 6.2.1.3
   ATP-c0 + CoA-c0 + Butyrate => PPi-c0 + H+-c0 + AMP-c0 + Butyryl-CoA-c0  (cytosol)
   Genes: NZ_KI912532_1_2278586_2280244 or NZ_KI912532_1_615450_613840
   KEGG R01176; MetaNetX MNXR106852

2. fatty-acid--CoA ligase (Iso-C16:1), EC 6.2.1.3
   ATP-c0 + CoA-c0 + Fatty acid (Iso-C16-c0 <=> PPi-c0 + H+-c0 + AMP-c0 + Iso-C16:1 CoA  (cytosol)
   Genes: NZ_KI912532_1_2278586_2280244 or NZ_KI912532_1_615450_613840

3. fatty-acid--CoA ligase (anteiso-C17:1), EC 6.2.1.3
   ATP-c0 + CoA-c0 + Fatty acid (Anteiso-C17-c0 <=> PPi-c0 + H+-c0 + AMP-c0 + Anteiso-C17:1 CoA  (cytosol)
   Genes: NZ_KI912532_1_2278586_2280244 or NZ_KI912532_1_615450_613840

4. fatty-acid--CoA ligase (Iso-C17:1), EC 6.2.1.3
   ATP-c0 + CoA-c0 + Fatty acid (Iso-C17-c0 <=> PPi-c0 + H+-c0 + AMP-c0 + Iso-C17:1 CoA  (cytosol)
   Genes: NZ_KI912532_1_2278586_2280244 or NZ_KI912532_1_615450_613840

5. (3R)-3-Hydroxypalmitoyl-[acyl-carrier-protein]:NADP+ oxidoreductase, EC 1.1.1.100
   NADP-c0 + R-3-hydroxypalmitoyl-acyl-carrierprotein--c0 <=> H+-c0 + NADPH-c0 + 3-oxohexadecanoyl-acp-c0  (cytosol)
   Genes: NZ_KI912532_1_1567951_1567211 or NZ_KI912532_1_2278586_2280244 or NZ_KI912532_1_2700445_2701182 or NZ_KI912532_1_3248902_3250452 or NZ_KI912532_1_615450_613840
   KEGG R04543; MetaNetX MNXR94946

6. (3R)-3-Hydroxyhexanoyl-[acyl-carrier-protein]:NADP+ oxidoreductase, EC 1.1.1.100
   NADP-c0 + D-3-Hydroxyhexanoyl-[acp]-c0 <=> H+-c0 + NADPH-c0 + 3-Oxohexanoyl-[acp]-c0  (cytosol)
   Genes: NZ_KI912532_1_1567951_1567211 or NZ_KI912532_1_2278586_2280244 or NZ_KI912532_1_2700445_2701182 or NZ_KI912532_1_3248902_3250452 or NZ_KI912532_1_615450_613840
   KEGG R04953; MetaNetX MNXR94952

7. (3R)-3-Hydroxydecanoyl-[acyl-carrier-protein]:NADP+ oxidoreductase, EC 1.1.1.100
   H+-c0 + NADPH-c0 + 3-oxodecanoyl-acp-c0 => NADP-c0 + (R)-3-Hydroxydecanoyl-[acyl-carrier protein]-c0  (cytosol)
   Genes: NZ_KI912532_1_1567951_1567211 or NZ_KI912532_1_2278586_2280244 or NZ_KI912532_1_2700445_2701182 or NZ_KI912532_1_3248902_3250452 or NZ_KI912532_1_615450_613840
   KEGG R04534; MetaNetX MNXR94941

8. (3R)-3-Hydroxybutanoyl-[acyl-carrier-protein] hydro-lyase, EC 2.3.1.86
   (R)-3-Hydroxydecanoyl-[acyl-carrier protein]-c0 <=> H2O-c0 + (2E)-Decenoyl-[acp]-c0  (cytosol)
   Genes: NZ_KI912532_1_2278586_2280244 or NZ_KI912532_1_2838980_2838549 or NZ_KI912532_1_3248902_3250452 or NZ_KI912532_1_615450_613840
   KEGG R04535; MetaNetX MNXR94876

9. (3R)-3-Hydroxybutanoyl-[acyl-carrier-protein] hydro-lyase, EC 2.3.1.86
   D-3-Hydroxyhexanoyl-[acp]-c0 <=> H2O-c0 + (2E)-Hexenoyl-[acp]-c0  (cytosol)
   Genes: NZ_KI912532_1_2278586_2280244 or NZ_KI912532_1_2838980_2838549 or NZ_KI912532_1_3248902_3250452 or NZ_KI912532_1_615450_613840
   KEGG R04954; MetaNetX MNXR94887

10. (3R)-3-Hydroxypalmitoyl-[acyl-carrier-protein] hydro-lyase, EC 2.3.1.86
   R-3-hydroxypalmitoyl-acyl-carrierprotein--c0 <=> H2O-c0 + (2E)-Hexadecenoyl-[acp]-c0  (cytosol)
   Genes: NZ_KI912532_1_2278586_2280244 or NZ_KI912532_1_2838980_2838549 or NZ_KI912532_1_3248902_3250452 or NZ_KI912532_1_615450_613840
   KEGG R04544; MetaNetX MNXR94881

11. (3R)-3-Hydroxypalmitoyl-[acyl-carrier-protein] hydro-lyase, EC 2.3.1.86
   (R)-3-Hydroxytetradecanoyl-[acyl-carrier-protein]-c0 <=> H2O-c0 + (2E)-Tetradecenoyl-[acp]-c0  (cytosol)
   Genes: NZ_KI912532_1_2278586_2280244 or NZ_KI912532_1_2838980_2838549 or NZ_KI912532_1_3248902_3250452 or NZ_KI912532_1_615450_613840
   KEGG R04568; MetaNetX MNXR94879

12. Dodecanoyl-[acyl-carrier-protein] hydrolase, EC 3.1.2.21
   H2O-c0 + Dodecanoyl-ACP => H+-c0 + ACP-c0 + ddca  (cytosol)
   Genes: NZ_KI912532_1_143149_141098 or NZ_KI912532_1_2024829_2026937 or NZ_KI912532_1_224895_222478 or NZ_KI912532_1_2482969_2480840 or NZ_KI912532_1_2550256_2552613
   KEGG R04014; MetaNetX MNXR108591

13. acyl-coenzyme A ligase, EC 6.2.1.3
   ATP-c0 + CoA-c0 + ddca => PPi-c0 + H+-c0 + AMP-c0 + Lauroyl-CoA-c0  (cytosol)
   Genes: NZ_KI912532_1_2278586_2280244 or NZ_KI912532_1_615450_613840
   MetaNetX MNXR120051

14. (3R)-3-Hydroxybutanoyl-[acyl-carrier protein]:NADP+ oxidoreductase, EC 1.1.1.100
   NADP-c0 + (R)-3-Hydroxybutanoyl-[acyl-carrier protein]-c0 <=> H+-c0 + NADPH-c0 + Acetoacetyl-ACP-c0  (cytosol)
   Genes: NZ_KI912532_1_1567951_1567211 or NZ_KI912532_1_2278586_2280244 or NZ_KI912532_1_2700445_2701182 or NZ_KI912532_1_3248902_3250452 or NZ_KI912532_1_615450_613840
   KEGG R04533; MetaNetX MNXR94951

15. (3R)-3-Hydroxydodecanoyl-[acyl-carrier-protein]:NADP+ oxidoreductase, EC 1.1.1.100
   NADP-c0 + D-3-Hydroxydodecanoyl-[acp]-c0 <=> H+-c0 + NADPH-c0 + 3-oxododecanoyl-acp-c0  (cytosol)
   Genes: NZ_KI912532_1_1567951_1567211 or NZ_KI912532_1_2278586_2280244 or NZ_KI912532_1_2700445_2701182 or NZ_KI912532_1_3248902_3250452 or NZ_KI912532_1_615450_613840
   KEGG R04964; MetaNetX MNXR94942

16. (3R)-3-Hydroxyoctanoyl-[acyl-carrier-protein]:NADP+ oxidoreductase, EC 1.1.1.100
   NADP-c0 + (R)-3-Hydroxyoctanoyl-[acyl-carrier protein]-c0 <=> H+-c0 + NADPH-c0 + 3-oxooctanoyl-acp-c0  (cytosol)
   Genes: NZ_KI912532_1_1567951_1567211 or NZ_KI912532_1_2278586_2280244 or NZ_KI912532_1_2700445_2701182 or NZ_KI912532_1_3248902_3250452 or NZ_KI912532_1_615450_613840
   KEGG R04536; MetaNetX MNXR94953

17. (3R)-3-Hydroxytetradecanoyl-[acyl-carrier-protein]:NADP+ oxidoreductase, EC 1.1.1.100
   NADP-c0 + (R)-3-Hydroxytetradecanoyl-[acyl-carrier-protein]-c0 <=> H+-c0 + NADPH-c0 + 3-oxotetradecanoyl-acp-c0  (cytosol)
   Genes: NZ_KI912532_1_1567951_1567211 or NZ_KI912532_1_2278586_2280244 or NZ_KI912532_1_2700445_2701182 or NZ_KI912532_1_3248902_3250452 or NZ_KI912532_1_615450_613840
   KEGG R04566; MetaNetX MNXR94944

18. Octanoyl-[acyl-carrier protein]:malonyl-[acyl-carrier-protein] C-acyltransferase (decarboxylating), EC 2.3.1.179, 2.3.1.41
   H+-c0 + Octanoyl-ACP + Malonyl-acyl-carrierprotein--c0 => CO2-c0 + 3-oxodecanoyl-acp-c0 + ACP-c0  (cytosol)
   Genes: NZ_KI912532_1_2278586_2280244 or NZ_KI912532_1_2698540_2699496 or NZ_KI912532_1_2701574_2702806 or NZ_KI912532_1_3248902_3250452 or NZ_KI912532_1_615450_613840 or NZ_KI912532_1_937636_936392
   KEGG R04960; MetaNetX MNXR109251

19. Tetradecanoyl-[acyl-carrier protein]:malonyl-[acyl-carrier-protein] C-acyltransferase (decarboxylating), EC 2.3.1.179, 2.3.1.41
   H+-c0 + Myristoyl-ACP + Malonyl-acyl-carrierprotein--c0 => CO2-c0 + 3-oxohexadecanoyl-acp-c0 + ACP-c0  (cytosol)
   Genes: NZ_KI912532_1_2278586_2280244 or NZ_KI912532_1_2698540_2699496 or NZ_KI912532_1_2701574_2702806 or NZ_KI912532_1_3248902_3250452 or NZ_KI912532_1_615450_613840 or NZ_KI912532_1_937636_936392
   KEGG R04968; MetaNetX MNXR109257

20. dodecanoyl-[acyl-carrier-protein]:malonyl-[acyl-carrier-protein] C-acyltransferase (decarboxylating), EC 2.3.1.179, 2.3.1.41
   H+-c0 + Dodecanoyl-ACP + Malonyl-acyl-carrierprotein--c0 => CO2-c0 + 3-oxotetradecanoyl-acp-c0 + ACP-c0  (cytosol)
   Genes: NZ_KI912532_1_2278586_2280244 or NZ_KI912532_1_2698540_2699496 or NZ_KI912532_1_2701574_2702806 or NZ_KI912532_1_3248902_3250452 or NZ_KI912532_1_615450_613840 or NZ_KI912532_1_937636_936392
   KEGG R04726; MetaNetX MNXR109082

21. butyryl-[acyl-carrier protein]:malonyl-[acyl-carrier-protein] C-acyltransferase (decarboxylating), EC 2.3.1.179, 2.3.1.41
   H+-c0 + Butyryl-ACP + Malonyl-acyl-carrierprotein--c0 => CO2-c0 + 3-Oxohexanoyl-[acp]-c0 + ACP-c0  (cytosol)
   Genes: NZ_KI912532_1_2278586_2280244 or NZ_KI912532_1_2698540_2699496 or NZ_KI912532_1_2701574_2702806 or NZ_KI912532_1_3248902_3250452 or NZ_KI912532_1_615450_613840 or NZ_KI912532_1_937636_936392
   KEGG R04952; MetaNetX MNXR109245

22. Acyl-[acyl-carrier-protein]:malonyl-[acyl-carrier-protein] C-acyltransferase (decarboxylating), EC 2.3.1.179, 2.3.1.41
   H+-c0 + Malonyl-acyl-carrierprotein--c0 + Acetyl-ACP-c0 => CO2-c0 + Acetoacetyl-ACP-c0 + ACP-c0  (cytosol)
   Genes: NZ_KI912532_1_2278586_2280244 or NZ_KI912532_1_2698540_2699496 or NZ_KI912532_1_2701574_2702806 or NZ_KI912532_1_3248902_3250452 or NZ_KI912532_1_615450_613840 or NZ_KI912532_1_937636_936392
   KEGG R04355; MetaNetX MNXR100912

23. Decanoyl-[acyl-carrier protein]:malonyl-[acyl-carrier-protein] C-acyltransferase (decarboxylating), EC 2.3.1.179, 2.3.1.41
   H+-c0 + Decanoyl-ACP + Malonyl-acyl-carrierprotein--c0 => CO2-c0 + 3-oxododecanoyl-acp-c0 + ACP-c0  (cytosol)
   Genes: NZ_KI912532_1_2278586_2280244 or NZ_KI912532_1_2698540_2699496 or NZ_KI912532_1_2701574_2702806 or NZ_KI912532_1_3248902_3250452 or NZ_KI912532_1_615450_613840 or NZ_KI912532_1_937636_936392
   KEGG R04963; MetaNetX MNXR109254

24. hexanoyl-[acyl-carrier protein]:malonyl-[acyl-carrier-protein] C-acyltransferase (decarboxylating), EC 2.3.1.179, 2.3.1.41
   H+-c0 + Hexanoyl-ACP + Malonyl-acyl-carrierprotein--c0 => CO2-c0 + 3-oxooctanoyl-acp-c0 + ACP-c0  (cytosol)
   Genes: NZ_KI912532_1_2278586_2280244 or NZ_KI912532_1_2698540_2699496 or NZ_KI912532_1_2701574_2702806 or NZ_KI912532_1_3248902_3250452 or NZ_KI912532_1_615450_613840 or NZ_KI912532_1_937636_936392
   KEGG R04957; MetaNetX MNXR109248

25. 3-oxoacyl-[acyl-carrier-protein] reductase (n-C12:1), EC 1.1.1.100
   H+-c0 + NADPH-c0 + 3-oxo-cis-dodec-5-enoyl-[acyl-carrier protein]-c0 <=> NADP-c0 + (R)-3-hydroxy-cis-dodec-5-enoyl-[acyl-carrier protein]-c0  (cytosol)
   Genes: NZ_KI912532_1_1567951_1567211 or NZ_KI912532_1_2700445_2701182

26. 3-hydroxyacyl-[acyl-carrier-protein] dehydratase (n-C12:1), EC 4.2.1.59, 4.2.1.58, 4.2.1.60, 4.2.1.61
   (R)-3-hydroxy-cis-dodec-5-enoyl-[acyl-carrier protein]-c0 => H2O-c0 + trans-3-cis-5-dodecenoyl-[acyl-carrier protein]-c0  (cytosol)
   Genes: NZ_KI912532_1_2838980_2838549

27. (3R)-3-Hydroxypalmitoyl-[acyl-carrier protein] hydro-lyase, EC 4.2.1.59, 4.2.1.58, 4.2.1.60, 4.2.1.61
   R-3-hydroxypalmitoyl-acyl-carrierprotein--c0 <=> H2O-c0 + 2-Hexadecenoyl-[acyl-carrier protein]  (cytosol)
   Genes: NZ_KI912532_1_2838980_2838549

28. 3-hydroxyacyl-[acyl-carrier-protein] dehydratase (n-C4:0), EC 4.2.1.59, 4.2.1.58, 4.2.1.60, 4.2.1.61
   (R)-3-Hydroxyacyl-[acyl-carrier protein]-c0 <=> H2O-c0 + But-2-enoyl-[acyl-carrier protein]-c0  (cytosol)
   Genes: NZ_KI912532_1_2838980_2838549

29. fatty-acyl-ACP hydrolase, EC 3.1.2.14
   H2O-c0 + Decanoyl-ACP => H+-c0 + ACP-c0 + Decanoate  (cytosol)
   KEGG R08158; MetaNetX MNXR111735

30. fatty-acid--CoA ligase (decanoate), peroxisomal, EC 6.2.1.3
   ATP-c0 + CoA-c0 + Decanoate => PPi-c0 + H+-c0 + AMP-c0 + Decanoyl-CoA-c0  (cytosol)
   Genes: NZ_KI912532_1_2278586_2280244 or NZ_KI912532_1_615450_613840
   MetaNetX MNXR118203

31. 3-oxoacyl-[acyl-carrier-protein] reductase (n-C14:1), EC 1.1.1.100
   H+-c0 + NADPH-c0 + 3-oxo-cis-myristol-7-eoyl-[acyl-carrier protein]-c0 <=> NADP-c0 + (R)-3-hydroxy-cis-myristol-7-eoyl-[acyl-carrier protein]-c0  (cytosol)
   Genes: NZ_KI912532_1_1567951_1567211 or NZ_KI912532_1_2700445_2701182

32. 3-hydroxyacyl-[acyl-carrier-protein] dehydratase (n-C14:1), EC 4.2.1.59, 4.2.1.58, 4.2.1.60, 4.2.1.61
   (R)-3-hydroxy-cis-myristol-7-eoyl-[acyl-carrier protein]-c0 => H2O-c0 + trans-3-cis-7-myristoleoyl-[acyl-carrier protein]-c0  (cytosol)
   Genes: NZ_KI912532_1_2838980_2838549

33. fatty-acyl-ACP hydrolase, EC 3.1.2.14
   H2O-c0 + Myristoyl-ACP => H+-c0 + ACP-c0 + Myristic acid  (cytosol)
   KEGG R08159; MetaNetX MNXR111736

34. acyl-coenzyme A ligase, EC 6.2.1.3
   ATP-c0 + CoA-c0 + Myristic acid => PPi-c0 + H+-c0 + AMP-c0 + Myristoyl-CoA-c0  (cytosol)
   Genes: NZ_KI912532_1_2278586_2280244 or NZ_KI912532_1_615450_613840

35. 3-oxoacyl-[acyl-carrier-protein] reductase (n-C16:1), EC 1.1.1.100
   H+-c0 + NADPH-c0 + 3-oxo-cis-palm-9-eoyl-[acyl-carrier protein]-c0 <=> NADP-c0 + (R)-3-hydroxy-cis-palm-9-eoyl-[acyl-carrier protein]-c0  (cytosol)
   Genes: NZ_KI912532_1_1567951_1567211 or NZ_KI912532_1_2700445_2701182

36. 3-hydroxyacyl-[acyl-carrier-protein] dehydratase (n-C16:1), EC 4.2.1.59, 4.2.1.58, 4.2.1.60, 4.2.1.61
   (R)-3-hydroxy-cis-palm-9-eoyl-[acyl-carrier protein]-c0 => H2O-c0 + trans-3-cis-9-palmitoleoyl-[acyl-carrier protein]-c0  (cytosol)
   Genes: NZ_KI912532_1_2838980_2838549

37. fatty-acyl-ACP hydrolase, EC 3.1.2.14
   H2O-c0 + Octanoyl-ACP => H+-c0 + ACP-c0 + octanoate-c0  (cytosol)
   KEGG R08157; MetaNetX MNXR111734

38. 3-oxoacyl-[acyl-carrier-protein] reductase (n-C18:0), EC 1.1.1.100
   H+-c0 + NADPH-c0 + 3-Oxooctadecanoyl-[acyl-carrier protein]-c0 <=> NADP-c0 + R-3-Hydroxyoctadecanoyl-acyl-carrierprotein--c0  (cytosol)
   Genes: NZ_KI912532_1_1567951_1567211 or NZ_KI912532_1_2700445_2701182

39. 3-hydroxyacyl-[acyl-carrier-protein] dehydratase (n-C18:0), EC 4.2.1.59, 4.2.1.58, 4.2.1.60, 4.2.1.61
   R-3-Hydroxyoctadecanoyl-acyl-carrierprotein--c0 => H2O-c0 + trans-octadec-2-enoyl-[acyl-carrier protein]  (cytosol)
   Genes: NZ_KI912532_1_2838980_2838549
   KEGG R07764; MetaNetX MNXR94883

40. fatty-acyl-ACP hydrolase, EC 3.1.2.14
   H2O-c0 + Octadecanoyl-ACP => H+-c0 + ACP-c0 + ocdca-c0  (cytosol)

41. 3-oxoacyl-[acyl-carrier-protein] reductase (n-C18:1), EC 1.1.1.100
   H+-c0 + NADPH-c0 + 3-oxo-cis-vacc-11-enoyl-[acyl-carrier protein]-c0 <=> NADP-c0 + (R)-3-hydroxy-cis-vacc-11-enoyl-[acyl-carrier protein]-c0  (cytosol)
   Genes: NZ_KI912532_1_1567951_1567211 or NZ_KI912532_1_2700445_2701182

42. 3-hydroxyacyl-[acyl-carrier-protein] dehydratase (n-C18:1), EC 4.2.1.59, 4.2.1.58, 4.2.1.60, 4.2.1.61
   (R)-3-hydroxy-cis-vacc-11-enoyl-[acyl-carrier protein]-c0 => H2O-c0 + trans-3-cis-11-vacceoyl-[acyl-carrier protein]-c0  (cytosol)
   Genes: NZ_KI912532_1_2838980_2838549

43. RXN-9548, EC 3.1.2.14
   H2O-c0 + Stearoyl-[acyl-carrier protein] => H+-c0 + ACP-c0 + ocdca-c0  (cytosol)

44. 3-oxoacyl-[acyl-carrier-protein] synthase (n-C12:1), EC 2.3.1.179, 2.3.1.41
   H+-c0 + Malonyl-acyl-carrierprotein--c0 + cis-dec-3-enoyl-[acyl-carrier protein] => CO2-c0 + ACP-c0 + 3-oxo-cis-dodec-5-enoyl-[acyl-carrier protein]-c0  (cytosol)
   Genes: NZ_KI912532_1_2701574_2702806 or NZ_KI912532_1_937636_936392

45. 3-oxoacyl-[acyl-carrier-protein] synthase (n-C14:1), EC 2.3.1.179, 2.3.1.41
   H+-c0 + Malonyl-acyl-carrierprotein--c0 + cis-dodec-5-enoyl-[acyl-carrier protein] => CO2-c0 + ACP-c0 + 3-oxo-cis-myristol-7-eoyl-[acyl-carrier protein]-c0  (cytosol)
   Genes: NZ_KI912532_1_2701574_2702806 or NZ_KI912532_1_937636_936392

46. 3-oxoacyl-[acyl-carrier-protein] synthase (n-C16:1), EC 2.3.1.179, 2.3.1.41
   H+-c0 + Malonyl-acyl-carrierprotein--c0 + Tetradecenoyl-ACP => CO2-c0 + ACP-c0 + 3-oxo-cis-palm-9-eoyl-[acyl-carrier protein]-c0  (cytosol)
   Genes: NZ_KI912532_1_2701574_2702806 or NZ_KI912532_1_937636_936392

47. 3-oxoacyl-[acyl-carrier-protein] synthase (n-C18:0), EC 2.3.1.179, 2.3.1.41
   H+-c0 + Malonyl-acyl-carrierprotein--c0 + Palmitoyl-ACP => CO2-c0 + ACP-c0 + 3-Oxooctadecanoyl-[acyl-carrier protein]-c0  (cytosol)
   Genes: NZ_KI912532_1_2701574_2702806 or NZ_KI912532_1_937636_936392

48. 3-oxoacyl-[acyl-carrier-protein] synthase (n-C18:1), EC 2.3.1.179, 2.3.1.41
   H+-c0 + Malonyl-acyl-carrierprotein--c0 + Hexadecenoyl-ACP => CO2-c0 + ACP-c0 + 3-oxo-cis-vacc-11-enoyl-[acyl-carrier protein]-c0  (cytosol)
   Genes: NZ_KI912532_1_2701574_2702806 or NZ_KI912532_1_937636_936392

49. b-ketoacyl synthetase (Iso-C14:0), EC 2.3.1.179, 2.3.1.41
   12 H+-c0 + 8 NADPH-c0 + 4 Malonyl-acyl-carrierprotein--c0 + Iso-C6:0 ACP => 4 H2O-c0 + 4 CO2-c0 + 8 NADP-c0 + 4 ACP-c0 + Iso-C14:0 ACP  (cytosol)
   Genes: NZ_KI912532_1_2701574_2702806 or NZ_KI912532_1_937636_936392

50. b-ketoacyl synthetase (Iso-C15:0), EC 2.3.1.179, 2.3.1.41
   12 H+-c0 + 8 NADPH-c0 + 4 Malonyl-acyl-carrierprotein--c0 + Iso-C7:0 ACP => 4 H2O-c0 + 4 CO2-c0 + 8 NADP-c0 + 4 ACP-c0 + iso-C15:0 ACP  (cytosol)
   Genes: NZ_KI912532_1_2701574_2702806 or NZ_KI912532_1_937636_936392

51. b-ketoacyl synthetase (C15:0), EC 2.3.1.179, 2.3.1.41
   15 H+-c0 + 10 NADPH-c0 + 5 Malonyl-acyl-carrierprotein--c0 + Fatty Acid (n-C5:0 ACP) => 5 H2O-c0 + 5 CO2-c0 + 10 NADP-c0 + 5 ACP-c0 + pentadecanoyl-ACP (n-C15:0ACP)  (cytosol)
   Genes: NZ_KI912532_1_2701574_2702806 or NZ_KI912532_1_937636_936392

52. b-ketoacyl synthetase (Iso-C16:0), EC 2.3.1.179, 2.3.1.41
   15 H+-c0 + 10 NADPH-c0 + 5 Malonyl-acyl-carrierprotein--c0 + Iso-C6:0 ACP => 5 H2O-c0 + 5 CO2-c0 + 10 NADP-c0 + 5 ACP-c0 + Iso-C16:0 ACP  (cytosol)
   Genes: NZ_KI912532_1_2701574_2702806 or NZ_KI912532_1_937636_936392

53. b-ketoacyl synthetase (C17:0), EC 2.3.1.179, 2.3.1.41
   18 H+-c0 + 12 NADPH-c0 + 6 Malonyl-acyl-carrierprotein--c0 + Fatty Acid (n-C5:0 ACP) => 6 H2O-c0 + 6 CO2-c0 + 12 NADP-c0 + 6 ACP-c0 + heptadecanoyl-ACP (n-C17:0ACP)  (cytosol)
   Genes: NZ_KI912532_1_2701574_2702806 or NZ_KI912532_1_937636_936392

54. MALONYL-ACPDECARBOX-RXN, EC 2.3.1.179, 2.3.1.41
   H+-c0 + Malonyl-acyl-carrierprotein--c0 => CO2-c0 + Acetyl-ACP-c0  (cytosol)
   Genes: NZ_KI912532_1_2701574_2702806 or NZ_KI912532_1_937636_936392

55. acyl-coenzyme A ligase, EC 6.2.1.3
   ATP-c0 + CoA-c0 + ocdca-c0 => PPi-c0 + H+-c0 + AMP-c0 + strcoa-c0  (cytosol)
   Genes: NZ_KI912532_1_2278586_2280244 or NZ_KI912532_1_615450_613840
   MetaNetX MNXR99164

56. octanoyl-CoA ligase, EC 6.2.1.3
   ATP-c0 + CoA-c0 + octanoate-c0 => PPi-c0 + H+-c0 + AMP-c0 + Octanoyl-CoA-c0  (cytosol)
   Genes: NZ_KI912532_1_2278586_2280244 or NZ_KI912532_1_615450_613840
   MetaNetX MNXR99205

57. Palmitate:CoA ligase (AMP-forming), EC 6.2.1.3
   ATP-c0 + CoA-c0 + Palmitate-c0 => PPi-c0 + H+-c0 + AMP-c0 + Palmitoyl-CoA-c0  (cytosol)
   Genes: NZ_KI912532_1_2278586_2280244 or NZ_KI912532_1_615450_613840
   KEGG R01280; MetaNetX MNXR99153

58. FACOAL140(ISO), EC 6.2.1.3
   ATP-c0 + CoA-c0 + fa1 => PPi-c0 + AMP-c0 + fa1coa  (cytosol)
   Genes: NZ_KI912532_1_2278586_2280244 or NZ_KI912532_1_615450_613840

59. FACOAL150(anteiso), EC 6.2.1.3
   ATP-c0 + CoA-c0 + fa4 => PPi-c0 + AMP-c0 + fa4coa  (cytosol)
   Genes: NZ_KI912532_1_2278586_2280244 or NZ_KI912532_1_615450_613840

60. FACOAL150(ISO), EC 6.2.1.3
   ATP-c0 + CoA-c0 + fa3 => PPi-c0 + AMP-c0 + fa3coa  (cytosol)
   Genes: NZ_KI912532_1_2278586_2280244 or NZ_KI912532_1_615450_613840

61. FACOAL160(ISO), EC 6.2.1.3
   ATP-c0 + CoA-c0 + fa6 => PPi-c0 + AMP-c0 + fa6coa  (cytosol)
   Genes: NZ_KI912532_1_2278586_2280244 or NZ_KI912532_1_615450_613840

62. FACOAL170(anteiso), EC 6.2.1.3
   ATP-c0 + CoA-c0 + fa12 => PPi-c0 + AMP-c0 + fa12coa  (cytosol)
   Genes: NZ_KI912532_1_2278586_2280244 or NZ_KI912532_1_615450_613840

63. FACOAL170(ISO), EC 6.2.1.3
   ATP-c0 + CoA-c0 + fa11 => PPi-c0 + AMP-c0 + fa11coa  (cytosol)
   Genes: NZ_KI912532_1_2278586_2280244 or NZ_KI912532_1_615450_613840

64. (3R)-3-Hydroxybutanoyl-[acyl-carrier-protein] hydro-lyase, EC 4.2.1.59, 4.2.1.58, 4.2.1.60, 4.2.1.61
   (R)-3-Hydroxybutanoyl-[acyl-carrier protein]-c0 => H2O-c0 + But-2-enoyl-[acyl-carrier protein]-c0  (cytosol)
   Genes: NZ_KI912532_1_2838980_2838549
   KEGG R04428; MetaNetX MNXR94886

65. (3R)-3-Hydroxybutanoyl-[acyl-carrier-protein] hydro-lyase, EC 2.3.1.86
   (R)-3-Hydroxyoctanoyl-[acyl-carrier protein]-c0 => H2O-c0 + (2E)-Octenoyl-[acp]-c0  (cytosol)
   Genes: NZ_KI912532_1_2278586_2280244 or NZ_KI912532_1_2838980_2838549 or NZ_KI912532_1_3248902_3250452 or NZ_KI912532_1_615450_613840
   KEGG R04537; MetaNetX MNXR94888

66. fatty-acid-CoA ligase (decanoate transport via vectoral Co-A coupling), EC 6.2.1.3
   ATP-c0 [cytosol] + CoA-c0 [cytosol] + H+-e0 [extracellular] + Decanoate [extracellular] => PPi-c0 [cytosol] + 2 H+-c0 [cytosol] + AMP-c0 [cytosol] + Decanoyl-CoA-c0 [cytosol]
   Genes: NZ_KI912532_1_2278586_2280244 or NZ_KI912532_1_615450_613840

67. fatty-acid-CoA ligase (dodecanoate transport via vectoral Co-A coupling), EC 6.2.1.3
   ATP-c0 [cytosol] + CoA-c0 [cytosol] + H+-e0 [extracellular] + ddca [extracellular] => PPi-c0 [cytosol] + 2 H+-c0 [cytosol] + AMP-c0 [cytosol] + Lauroyl-CoA-c0 [cytosol]
   Genes: NZ_KI912532_1_2278586_2280244 or NZ_KI912532_1_615450_613840

68. fatty-acid-CoA ligase (tetradecanoate transport via vectoral Co-A coupling), EC 6.2.1.3
   ATP-c0 [cytosol] + CoA-c0 [cytosol] + H+-e0 [extracellular] + Myristic acid [extracellular] => PPi-c0 [cytosol] + 2 H+-c0 [cytosol] + AMP-c0 [cytosol] + Myristoyl-CoA-c0 [cytosol]
   Genes: NZ_KI912532_1_2278586_2280244 or NZ_KI912532_1_615450_613840

69. fatty-acid-CoA ligase (tetradecenoate transport via vectoral Co-A coupling), EC 6.2.1.3
   ATP-c0 [cytosol] + CoA-c0 [cytosol] + H+-e0 [extracellular] + tetradecenoate [extracellular] => PPi-c0 [cytosol] + H+-c0 [cytosol] + AMP-c0 [cytosol] + Tetradecenoyl-CoA [cytosol]
   Genes: NZ_KI912532_1_2278586_2280244 or NZ_KI912532_1_615450_613840

70. fatty-acid-CoA ligase (hexadecanoate transport via vectoral Co-A coupling), EC 6.2.1.3
   ATP-c0 [cytosol] + CoA-c0 [cytosol] + H+-e0 [extracellular] + Palmitate-e0 [extracellular] => PPi-c0 [cytosol] + 2 H+-c0 [cytosol] + AMP-c0 [cytosol] + Palmitoyl-CoA-c0 [cytosol]
   Genes: NZ_KI912532_1_2278586_2280244 or NZ_KI912532_1_615450_613840

71. fatty-acid-CoA ligase (hexadecenoate transport via vectoral Co-A coupling), EC 6.2.1.3
   ATP-c0 [cytosol] + CoA-c0 [cytosol] + H+-e0 [extracellular] + hexadecenoate [extracellular] => PPi-c0 [cytosol] + H+-c0 [cytosol] + AMP-c0 [cytosol] + Hexadecenoyl-CoA [cytosol]
   Genes: NZ_KI912532_1_2278586_2280244 or NZ_KI912532_1_615450_613840

72. fatty-acid-CoA ligase (octadecanoate transport via vectoral Co-A coupling), EC 6.2.1.3
   ATP-c0 [cytosol] + CoA-c0 [cytosol] + H+-e0 [extracellular] + ocdca-e0 [extracellular] => PPi-c0 [cytosol] + 2 H+-c0 [cytosol] + AMP-c0 [cytosol] + strcoa-c0 [cytosol]
   Genes: NZ_KI912532_1_2278586_2280244 or NZ_KI912532_1_615450_613840

73. fatty-acid-CoA ligase (octadecenoate transport via vectoral Co-A coupling), EC 6.2.1.3
   ATP-c0 [cytosol] + CoA-c0 [cytosol] + H+-e0 [extracellular] + octadecenoate [extracellular] => PPi-c0 [cytosol] + H+-c0 [cytosol] + AMP-c0 [cytosol] + Octadecenoyl-CoA [cytosol]
   Genes: NZ_KI912532_1_2278586_2280244 or NZ_KI912532_1_615450_613840

74. fatty-acid-CoA ligase (hexanoate transport via vectoral Co-A coupling), EC 6.2.1.3
   ATP-c0 [cytosol] + CoA-c0 [cytosol] + H+-e0 [extracellular] + Hexanoate-e0 [extracellular] => PPi-c0 [cytosol] + 2 H+-c0 [cytosol] + AMP-c0 [cytosol] + Hexanoyl-CoA [cytosol]
   Genes: NZ_KI912532_1_2278586_2280244 or NZ_KI912532_1_615450_613840

75. fatty-acid-CoA ligase (octanoate transport via vectoral Co-A coupling), EC 6.2.1.3
   ATP-c0 [cytosol] + CoA-c0 [cytosol] + H+-e0 [extracellular] + octanoate-e0 [extracellular] => PPi-c0 [cytosol] + 2 H+-c0 [cytosol] + AMP-c0 [cytosol] + Octanoyl-CoA-c0 [cytosol]
   Genes: NZ_KI912532_1_2278586_2280244 or NZ_KI912532_1_615450_613840

76. fatty-acid--CoA ligase (octadecynoate), EC 6.2.1.3
   ATP-c0 + CoA-c0 + octadecynoate => PPi-c0 + AMP-c0 + Octadecynoyl-CoA  (cytosol)
   Genes: NZ_KI912532_1_2278586_2280244 or NZ_KI912532_1_615450_613840

77. fatty-acid--CoA ligase (Iso-C14:0), EC 6.2.1.3
   ATP-c0 + CoA-c0 + fa1 => PPi-c0 + AMP-c0 + Iso-C14:0 CoA  (cytosol)
   Genes: NZ_KI912532_1_2278586_2280244 or NZ_KI912532_1_615450_613840

78. fatty-acid--CoA ligase (anteiso-C15:0), EC 6.2.1.3
   ATP-c0 + CoA-c0 + fa4 => PPi-c0 + AMP-c0 + Anteiso-C15:0 CoA  (cytosol)
   Genes: NZ_KI912532_1_2278586_2280244 or NZ_KI912532_1_615450_613840

79. fatty-acid--CoA ligase (Iso-C15:0), EC 6.2.1.3
   ATP-c0 + CoA-c0 + fa3 => PPi-c0 + AMP-c0 + Iso-C15:0 CoA  (cytosol)
   Genes: NZ_KI912532_1_2278586_2280244 or NZ_KI912532_1_615450_613840

80. fatty-acid--CoA ligase (Iso-C16:0), EC 6.2.1.3
   ATP-c0 + CoA-c0 + fa6 => PPi-c0 + AMP-c0 + Iso-C16:0 CoA  (cytosol)
   Genes: NZ_KI912532_1_2278586_2280244 or NZ_KI912532_1_615450_613840

81. fatty-acid--CoA ligase (Iso-C17:0), EC 6.2.1.3
   ATP-c0 + CoA-c0 + fa11 => PPi-c0 + AMP-c0 + Iso-C17:0 CoA  (cytosol)
   Genes: NZ_KI912532_1_2278586_2280244 or NZ_KI912532_1_615450_613840

82. acyl coa transferase (c18:1(c9)), EC 6.2.1.3
   ATP-c0 + CoA-c0 + Oleate-c0 => PPi-c0 + H+-c0 + AMP-c0 + cis-octadec-9-enoyl-coa  (cytosol)
   Genes: NZ_KI912532_1_2278586_2280244 or NZ_KI912532_1_615450_613840
   MetaNetX MNXR122919

Subsystem: stearate biosynthesis IV